Pathway: Biosynthesis of nucleotide sugars - Pseudomonas sp. ML2-2023-6
KEGG pathway psmz01250
Organism: Pseudomonas sp. ML2-2023-6 (Prokaryotes > Bacteria > other Gammaproteobacteria > Pseudomonas)
Projected from a reference pathway through KEGG orthologs, so not all of it need apply to this organism.
Only part of this genome's gene assignments is listed here.
Class: Pathway map

UDP-MurNAc biosynthesis, Fru-6P => UDP-MurNAc (module M00995, complete in this genome)
(1) D-Fructose 6-phosphate => D-Glucosamine 6-phosphate. Reaction R00768.
(2) D-Glucosamine 6-phosphate => alpha-D-Glucosamine 1-phosphate. alpha-D-Glucosamine 1-phosphate <=> D-Glucosamine 6-phosphate (R02060, EC 5.4.2.10). Catalysed by phosphoglucosamine mutase: glmM (V6L79_24085).
(3) alpha-D-Glucosamine 1-phosphate => N-Acetyl-alpha-D-glucosamine 1-phosphate. Acetyl-CoA + alpha-D-Glucosamine 1-phosphate <=> CoA + N-Acetyl-alpha-D-glucosamine 1-phosphate (R05332, EC 2.3.1.157). Catalysed by bifunctional UDP-N-acetylglucosamine pyrophosphorylase / glucosamine-1-phosphate N-acetyltransferase: glmU (V6L79_02905).
(4) N-Acetyl-alpha-D-glucosamine 1-phosphate => UDP-N-acetyl-alpha-D-glucosamine. UTP + N-Acetyl-alpha-D-glucosamine 1-phosphate <=> Diphosphate + UDP-N-acetyl-alpha-D-glucosamine (R00416, EC 2.7.7.23). Catalysed by bifunctional UDP-N-acetylglucosamine pyrophosphorylase / glucosamine-1-phosphate N-acetyltransferase: glmU.
(5) UDP-N-acetyl-alpha-D-glucosamine => UDP-N-acetyl-3-(1-carboxyvinyl)-D-glucosamine. Phosphoenolpyruvate + UDP-N-acetyl-alpha-D-glucosamine <=> UDP-N-acetyl-3-(1-carboxyvinyl)-D-glucosamine + Orthophosphate (R00660, EC 2.5.1.7). Catalysed by UDP-N-acetylglucosamine 1-carboxyvinyltransferase: murA (V6L79_23335).
(6) UDP-N-acetyl-3-(1-carboxyvinyl)-D-glucosamine => UDP-N-acetylmuramate. UDP-N-acetylmuramate + NAD+ <=> UDP-N-acetyl-3-(1-carboxyvinyl)-D-glucosamine + NADH + H+ (R03191, EC 1.3.1.98). Catalysed by UDP-N-acetylmuramate dehydrogenase: murB (V6L79_09555). Alternatively: UDP-N-acetylmuramate + NADP+ <=> UDP-N-acetyl-3-(1-carboxyvinyl)-D-glucosamine + NADPH + H+ (R03192, EC 1.3.1.98). Catalysed by UDP-N-acetylmuramate dehydrogenase: murB.

dTDP-L-Rha biosynthesis, Glc-1P => dTDP-L-Rha (module M00793, complete in this genome)
(1) D-Glucose 1-phosphate => dTDP-glucose. dTTP + D-Glucose 1-phosphate <=> Diphosphate + dTDP-glucose (R02328, EC 2.7.7.24). Catalysed by glucose-1-phosphate thymidylyltransferase: rfbA (V6L79_11735).
(2) dTDP-glucose => dTDP-4-oxo-6-deoxy-D-glucose. dTDP-glucose <=> dTDP-4-oxo-6-deoxy-D-glucose + H2O (R06513, EC 4.2.1.46). Catalysed by dTDP-glucose 4,6-dehydratase: rfbB (V6L79_01995).
(3) dTDP-4-oxo-6-deoxy-D-glucose <=> dTDP-4-dehydro-beta-L-rhamnose (R06514, EC 5.1.3.13). Catalysed by dTDP-4-dehydrorhamnose 3,5-epimerase: rfbC (V6L79_11740).
(4) dTDP-4-dehydro-beta-L-rhamnose => dTDP-L-rhamnose. Reaction R02777.

CMP-KDO biosynthesis, ribulose-5P => CMP-KDO (module M00063, complete in this genome)
(1) D-Ribulose 5-phosphate => D-Arabinose 5-phosphate. Reaction R01530.
(2) D-Arabinose 5-phosphate => 3-Deoxy-D-manno-octulosonate 8-phosphate. 3-Deoxy-D-manno-octulosonate 8-phosphate + Orthophosphate <=> Phosphoenolpyruvate + D-Arabinose 5-phosphate + H2O (R03254, EC 2.5.1.55). Catalysed by 2-dehydro-3-deoxyphosphooctonate aldolase (KDO 8-P synthase): kdsA (V6L79_22315).
(3) 3-Deoxy-D-manno-octulosonate 8-phosphate => 3-Deoxy-D-manno-octulosonate. Reaction R03350.
(4) 3-Deoxy-D-manno-octulosonate => CMP-3-deoxy-D-manno-octulosonate. CTP + 3-Deoxy-D-manno-octulosonate <=> Diphosphate + CMP-3-deoxy-D-manno-octulosonate (R03351, EC 2.7.7.38). Catalysed by 3-deoxy-manno-octulosonate cytidylyltransferase (CMP-KDO synthetase): kdsB (V6L79_09550).

UDP-Glc biosynthesis, Glc => UDP-Glc (module M00549, complete in this genome)
(1) alpha-D-Glucose => alpha-D-Glucose 6-phosphate. Reaction R01786 or R02189.
(2) alpha-D-Glucose 6-phosphate => D-Glucose 1-phosphate. D-Glucose 1-phosphate <=> alpha-D-Glucose 6-phosphate (R00959, EC 5.4.2.2). Catalysed by phosphoglucomutase: pgm (V6L79_15280).
(3) D-Glucose 1-phosphate => UDP-glucose. UTP + D-Glucose 1-phosphate <=> Diphosphate + UDP-glucose (R00289, EC 2.7.7.9). Catalysed by UTP--glucose-1-phosphate uridylyltransferase: galU (V6L79_15370).

ADP-LDmanHep biosynthesis, sedoheptulose-7P => ADP-LDmanHep (module M00064, partly present)
(1) Sedoheptulose 7-phosphate => D-glycero-beta-D-manno-Heptose 7-phosphate. Reaction R05645.
(2) D-glycero-beta-D-manno-Heptose 7-phosphate => D-glycero-beta-D-manno-Heptose 1,7-bisphosphate. ATP + D-glycero-beta-D-manno-Heptose 7-phosphate <=> ADP + D-glycero-beta-D-manno-Heptose 1,7-bisphosphate (R05646, EC 2.7.1.167). Catalysed by D-beta-D-heptose 7-phosphate kinase / D-beta-D-heptose 1-phosphate adenosyltransferase: hldE (V6L79_00975).
(3) D-glycero-beta-D-manno-Heptose 1,7-bisphosphate => D-glycero-beta-D-manno-Heptose 1-phosphate. D-glycero-beta-D-manno-Heptose 1,7-bisphosphate + H2O <=> D-glycero-beta-D-manno-Heptose 1-phosphate + Orthophosphate (R05647, EC 3.1.3.82). Catalysed by D-glycero-D-manno-heptose 1,7-bisphosphate phosphatase: gmhB (V6L79_03165).
(4) D-glycero-beta-D-manno-Heptose 1-phosphate => ADP-D-glycero-beta-D-manno-heptose. ATP + D-glycero-beta-D-manno-Heptose 1-phosphate <=> Diphosphate + ADP-D-glycero-beta-D-manno-heptose (R05644, EC 2.7.7.70). Catalysed by D-beta-D-heptose 7-phosphate kinase / D-beta-D-heptose 1-phosphate adenosyltransferase: hldE.
(5) ADP-D-glycero-beta-D-manno-heptose => ADP-L-glycero-beta-D-manno-heptose. Reaction R05176.

Further reactions
- D-glycero-alpha-D-manno-Heptose 1,7-bisphosphate => D-glycero-alpha-D-manno-Heptose 1-phosphate. D-glycero-alpha-D-manno-Heptose 1,7-bisphosphate + H2O <=> D-glycero-alpha-D-manno-Heptose 1-phosphate + Orthophosphate (R09771, EC 3.1.3.83). Catalysed by D-glycero-D-manno-heptose 1,7-bisphosphate phosphatase: gmhB.
- N-Acetylmuramic acid 6-phosphate => N-Acetylmuramate. N-Acetylmuramic acid 6-phosphate + H2O <=> N-Acetylmuramate + Orthophosphate (R11785, EC 3.1.3.105). Catalysed by N-acetyl-D-muramate 6-phosphate phosphatase: mupP (V6L79_11660).
- alpha-D-Glucose 6-phosphate <=> D-Fructose 6-phosphate (R13199, EC 5.3.1.9). Catalysed by glucose-6-phosphate isomerase: pgi (V6L79_24005).

Modules complete in this genome
- CMP-KDO biosynthesis, ribulose-5P => CMP-KDO (M00063)
- UDP-Glc biosynthesis, Glc => UDP-Glc (M00549)
- dTDP-L-Rha biosynthesis, Glc-1P => dTDP-L-Rha (M00793)
- UDP-GlcNAc biosynthesis, prokaryotes, Fru-6P => UDP-GlcNAc (M00909)
- UDP-MurNAc biosynthesis, Fru-6P => UDP-MurNAc (M00995)
- UDP-MurNAc biosynthesis, anhMurNAc => UDP-MurNAc (M00996)
